One subsystem of Roseibacterium-elongatum (paromita98/RECONSTRUCTION-OF-GENOME-SCALE-METABOLIC-MODEL), a genome-scale metabolic model of Roseicyclus elongatus: 11 reactions and 4 genes.

- H2O + NAD => 2 H+ + AMP + Nicotinamide ribonucleotide in the cytosol. NAD+ phosphohydrolase (EC 3.6.1.22), encoded by NZ_CP004372_1_3491070_3489625. KEGG R00103; MetaNetX MNXR101861.
- ATP + Nicotinamide ribonucleotide <=> PPi + NAD in the cytosol. ATP:nicotinamide-nucleotide adenylyltransferase (EC 2.7.7.18), encoded by NZ_CP004372_1_460495_459938. KEGG R00137; MetaNetX MNXR95841.
- H2O + NADP => Nicotinamide + ADPribose 2'-phosphate in the cytosol. NADP+ glycohydrolase (EC 3.2.2.14, 3.2.2.6), no gene assigned.
- H2O + Nicotinamide => NH3 + Niacin in the cytosol. Nicotinamide amidohydrolase (EC 3.5.1.19), no gene assigned. KEGG R01268; MetaNetX MNXR101977.
- PRPP + Niacin => PPi + Nicotinate ribonucleotide in the cytosol. Nicotinate D-ribonucleotide:diphosphate phosphoribosyltransferase (EC 6.3.4.21, 2.4.2.11), encoded by NZ_CP004372_1_1251809_1250559.
- ATP + Nicotinate ribonucleotide <=> PPi + Deamido-NAD in the cytosol. ATP:nicotinamide-nucleotide adenylyltransferase (EC 2.7.7.18), encoded by NZ_CP004372_1_460495_459938. KEGG R03005; MetaNetX MNXR101978.
- NH3 + ATP + Deamido-NAD => PPi + 2 H+ + NAD + AMP in the cytosol. deamido-NAD+:ammonia ligase (AMP-forming) (EC 6.3.5.1), encoded by NZ_CP004372_1_1897899_1896274. KEGG R00189; MetaNetX MNXR101897.
- H2O + ATP + L-Glutamine + Deamido-NAD => PPi + 2 H+ + NAD + L-Glutamate + AMP in the cytosol. Deamido-NAD+:L-glutamine amido-ligase (AMP-forming) (EC 6.3.5.1), encoded by NZ_CP004372_1_1897899_1896274. KEGG R00257; MetaNetX MNXR97678.
- H2O + Deamido-NAD => 2 H+ + AMP + Nicotinate ribonucleotide in the cytosol. Deamino-NAD+ nucleotidohydrolase (EC 3.6.1.22), encoded by NZ_CP004372_1_3491070_3489625. KEGG R03004; MetaNetX MNXR97624.
- H2O + ATP + PRPP + Niacin => PPi + Phosphate + H+ + ADP + Nicotinate ribonucleotide in the cytosol. nicotinic acid mononucleotide pyrophosphorylase (EC 6.3.4.21, 2.4.2.11), encoded by NZ_CP004372_1_1251809_1250559. KEGG R01724; MetaNetX MNXR101909.
- H2O + NAD => H+ + Nicotinamide + ADPribose in the cytosol. NAD+ glycohydrolase (EC 3.2.2.14, 3.2.2.6), no gene assigned. KEGG R00102; MetaNetX MNXR101888.

Genes: NZ_CP004372_1_3491070_3489625, NZ_CP004372_1_460495_459938, NZ_CP004372_1_1897899_1896274, NZ_CP004372_1_1251809_1250559

Subsystem: NAD salvage pathway I (PNC VI cycle)